Xenobiotic tolerance in an organism or community that the file does not name
Subsystem of P3_C9 (Mvgnu/glyclact), a genome-scale metabolic model of an organism or community that the file does not name. It holds 11 reactions and 4 genes.
The model file names no subsystems; reactions are grouped by the subsystem or pathway that their identifiers have in BiGG, VMH, KEGG or MetaCyc, so a group may be only a fragment of its pathway.

1. TNT nitroreductase 4 Hydroxylamino 2 6 dinitrotoluene (TNTR1)
   H+ + 2 NADPH + 2 4 6 Trinitrotoluene → 4 Hydroxylamino 2 6 dinitrotoluene + H2O + 2 NADP+  (cytosol)
   Genes: ANFKBPLA_01280 or ANFKBPLA_01599

2. 2 4 6 dinitrotoluene meisenheimer dihydrideTNT derived hydroxylamines condensation (TNTHAC1)
   4 Hydroxylamino 2 6 dinitrotoluene + 2 4 6 trinitrotoluene Meisenheimer dihydride complex → N N bis 3 5 dinitrotolyl amine + H2O + Nitrite  (cytosol)
   Genes: none (spontaneous)

3. N N bis 3 5 dinitrotolyl  amine extrusion pump (DNTAep)
   N N bis 3 5 dinitrotolyl amine [cytosol] + H+ [periplasm] → N N bis 3 5 dinitrotolyl amine [extracellular space] + H+ [cytosol]
   Genes: ANFKBPLA_00441 and ANFKBPLA_01657

4. TNT nitroreductase 4 Hydroxylamino 2 6 dinitrotoluene (TNTR1x)
   H+ + 2 NADH + 2 4 6 Trinitrotoluene → 4 Hydroxylamino 2 6 dinitrotoluene + H2O + 2 NAD+  (cytosol)
   Genes: ANFKBPLA_01280

5. TNT nitroreductase 2 Hydroxylamino 4 6 dinitrotoluene (TNTR2)
   H+ + 2 NADPH + 2 4 6 Trinitrotoluene → 2 Hydroxylamino 4 6 dinitrotoluene + H2O + 2 NADP+  (cytosol)
   Genes: ANFKBPLA_01280

6. 2 4 6 dinitrotoluene meisenheimer dihydrideTNT derived hydroxylamines condensation (TNTHAC2)
   2 Hydroxylamino 4 6 dinitrotoluene + 2 4 6 trinitrotoluene Meisenheimer dihydride complex → N 2 methyl 3 5 dinitrophenyl 4 methyl 3 5 dinitroaniline + H2O + Nitrite  (cytosol)
   Genes: none (spontaneous)

7. N  2 methyl 3 5 dinitrophenyl  4 methyl 3 5 dinitroaniline extrusion pump (MDNTHAep)
   N 2 methyl 3 5 dinitrophenyl 4 methyl 3 5 dinitroaniline [cytosol] + H+ [periplasm] → N 2 methyl 3 5 dinitrophenyl 4 methyl 3 5 dinitroaniline [extracellular space] + H+ [cytosol]
   Genes: ANFKBPLA_00441 and ANFKBPLA_01657

8. TNT nitroreductase 2 Hydroxylamino 4 6 dinitrotoluene (TNTR2x)
   H+ + 2 NADH + 2 4 6 Trinitrotoluene → 2 Hydroxylamino 4 6 dinitrotoluene + H2O + 2 NAD+  (cytosol)
   Genes: ANFKBPLA_01280

9. TNT nitroreductase Meisenheimer monohydride complex forming (TNTR3)
   H+ + NADPH + 2 2 4 6 Trinitrotoluene → NADP+ + 2 2 4 6 Trinitrotoluene Meisenheimer monohydride complex  (cytosol)
   Genes: ANFKBPLA_01280

10. TNT nitroreductase Meisenheimer dihydride complex forming (TNTR4)
   H+ + NADPH + 2 2 4 6 Trinitrotoluene Meisenheimer monohydride complex → NADP+ + 2 2 4 6 trinitrotoluene Meisenheimer dihydride complex  (cytosol)
   Genes: ANFKBPLA_01280

11. 2 4 6 trinitrotoluene extrusion pump (TNTep)
   H+ [periplasm] + 2 4 6 Trinitrotoluene [cytosol] → H+ [cytosol] + 2 4 6 Trinitrotoluene [extracellular space]
   Genes: ANFKBPLA_00441 and ANFKBPLA_01657

Genes: ANFKBPLA_00441, ANFKBPLA_01657, ANFKBPLA_01280, ANFKBPLA_01599